Glutamate metabolism in an organism or community that the file does not name
Subsystem of Skeletal Muscle ['T3(81448)'] (ACabbia/tissueModels-distance), a genome-scale metabolic model of an organism or community that the file does not name. It holds 5 reactions and 7 genes.
The model file names no subsystems; reactions are grouped by the subsystem or pathway that their identifiers have in BiGG, VMH, KEGG or MetaCyc, so a group may be only a fragment of its pathway.

reaction | equation | compartment | EC | gene rule | PMID
glutamine synthetase | ATP(4-) + L-glutamate(1-) + ammonium → ADP(3-) + L-glutamine + H+ + phosphate | cytoplasm | 6.3.1.2 | HGNC:21016 or HGNC:4341 | -
1-pyrroline-5-carboxylate dehydrogenase, mitochondrial | 1-pyrroline-5-carboxylate + 2 H2O + NAD(1-) → L-glutamate(1-) + H+ + NADH(2-) | mitochondrion | 1.2.1.88, 1.5.1.12 | HGNC:406 | -
4-aminobutyrate transaminase, reversible (mitochondrial) | gamma-aminobutyric acid + 2-oxoglutarate(2-) ⇌ L-glutamate(1-) + 4-oxobutanoate | mitochondrion | 2.6.1.19 | HGNC:23 | -
glutamate dehydrogenase (NADP), mitochondrial | L-glutamate(1-) + H2O + NADP(3-) ⇌ 2-oxoglutarate(2-) + H+ + NADPH(4-) + ammonium | mitochondrion | 1.4.1.13, 1.4.1.3, 1.4.1.4 | HGNC:4335 or HGNC:4336 | -
glutathione oxidoreductase | glutathione disulfide(2-) + H+ + NADPH(4-) → 2 glutathionate(1-) + NADP(3-) | mitochondrion | 1.8.1.7 | HGNC:4623 | -

Genes: HGNC:23, HGNC:21016, HGNC:4341, HGNC:4335, HGNC:4336, HGNC:4623, HGNC:406